One subsystem of Lahtvee2016 - Automatically generated model for S. cerevisiae - temp33_1 (BioModels MODEL1511100022), a genome-scale metabolic model of Saccharomyces cerevisiae: 40 reactions.

reaction | equation | compartment | EC | gene rule | PMID
Acetyl-CoA carboxylase | ATP + acetyl-CoA + CO2 + H2O <=> ADP + malonyl-CoA + phosphate | cytosol | 6.4.1.2 | - | -
[Acyl-carrier-protein] malonyltransferase | malonyl-CoA + acyl-carrier protein <=> CoA + malonyl-[acp] | cytosol | 2.3.1.39 | - | -
3-oxoacyl-[acyl-carrier-protein] synthase | acetyl-[acp] + malonyl-[acp] => CO2 + acetoacetyl-[acp] + acyl-carrier protein | cytosol | 2.3.1.41 | - | -
3-oxoacyl-[acyl-carrier-protein] reductase | NADPH + acetoacetyl-[acp] <=> NADP(+) + (R)-3-hydroxybutanoyl-[acp] | cytosol | 1.1.1.100 | - | -
3-hydroxyacyl-[acyl-carrier-protein] dehydrase | (R)-3-hydroxybutanoyl-[acp] => H2O + trans-but-2-enoyl-[acp] | cytosol | 4.2.1.61 | - | -
Enoyl-[acyl-carrier-protein] reductase [NADH] | NADPH + trans-but-2-enoyl-[acp] <=> NADP(+) + butyryl-[acp] | cytosol | 1.3.1.9 | - | -
Enoyl-[acyl-carrier-protein] reductase [NADH] | NADPH + trans-hex-2-enoyl-[acp] <=> NADP(+) + hexanoyl-[acp] | cytosol | 1.3.1.9 | - | -
Enoyl-[acyl-carrier-protein] reductase [NADH] | NADPH + trans-oct-2-enoyl-[acp] <=> NADP(+) + octanoyl-[acp] | cytosol | 1.3.1.9 | - | -
Enoyl-[acyl-carrier-protein] reductase [NADH] | NADPH + trans-dec-2-enoyl-[acp] <=> NADP(+) + decanoyl-[acp] | cytosol | 1.3.1.9 | - | -
Enoyl-[acyl-carrier-protein] reductase [NADH] | NADPH + trans-dodec-2-enoyl-[acp] <=> NADP(+) + dodecanoyl-[acp] | cytosol | 1.3.1.9 | - | -
Enoyl-[acyl-carrier-protein] reductase [NADH] | NADPH + trans-tetradec-2-enoyl-[acp] <=> NADP(+) + tetradecanoyl-[acp] | cytosol | 1.3.1.9 | - | -
Enoyl-[acyl-carrier-protein] reductase [NADH] | NADPH + trans-octadec-2-enoyl-[acp] <=> NADP(+) + stearoyl-[acp] | cytosol | 1.3.1.9 | - | -
3-oxoacyl-[acyl-carrier-protein] reductase | NADPH + 3-oxohexanoyl-[acp] <=> NADP(+) + (R)-3-hydroxyhexanoyl-[acp] | cytosol | 1.1.1.100 | - | -
3-hydroxyacyl-[acyl-carrier-protein] dehydrase | (R)-3-hydroxyhexanoyl-[acp] => H2O + trans-hex-2-enoyl-[acp] | cytosol | 4.2.1.61 | - | -
3-oxoacyl-[acyl-carrier-protein] reductase | NADPH + 3-oxooctanoyl-[acp] <=> NADP(+) + (R)-3-hydroxyoctanoyl-[acp] | cytosol | 1.1.1.100 | - | -
3-hydroxyacyl-[acyl-carrier-protein] dehydrase | (R)-3-hydroxyoctanoyl-[acp] => H2O + trans-oct-2-enoyl-[acp] | cytosol | 4.2.1.61 | - | -
3-oxoacyl-[acyl-carrier-protein] reductase | NADPH + 3-oxodecanoyl-[acp] <=> NADP(+) + (R)-3-hydroxydecanoyl-[acp] | cytosol | 1.1.1.100 | - | -
3-hydroxyacyl-[acyl-carrier-protein] dehydrase | (R)-3-hydroxydecanoyl-[acp] => H2O + trans-dec-2-enoyl-[acp] | cytosol | 4.2.1.61 | - | -
3-oxoacyl-[acyl-carrier-protein] reductase | NADPH + 3-oxododecanoyl-[acp] <=> NADP(+) + (R)-3-hydroxydodecanoyl-[acp] | cytosol | 1.1.1.100 | - | -
3-hydroxyacyl-[acyl-carrier-protein] dehydrase | (R)-3-hydroxydodecanoyl-[acp] => H2O + trans-dodec-2-enoyl-[acp] | cytosol | 4.2.1.61 | - | -
3-oxoacyl-[acyl-carrier-protein] reductase | NADPH + 3-oxotetradecanoyl-[acp] <=> NADP(+) + (R)-3-hydroxytetradecanoyl-[acp] | cytosol | 1.1.1.100 | - | -
3-hydroxyacyl-[acyl-carrier-protein] dehydrase | (R)-3-hydroxytetradecanoyl-[acp] => H2O + trans-tetradec-2-enoyl-[acp] | cytosol | 4.2.1.61 | - | -
3-oxoacyl-[acyl-carrier-protein] reductase | NADPH + 3-oxostearoyl-[acp] <=> NADP(+) + 3-hydroxyoctadecanoyl-[acp] | cytosol | 1.1.1.100 | - | -
3-hydroxyacyl-[acyl-carrier-protein] dehydrase | 3-hydroxyoctadecanoyl-[acp] => H2O + trans-octadec-2-enoyl-[acp] | cytosol | 4.2.1.61 | - | -
[Acyl-carrier-protein] acetyltransferase | CoA + stearoyl-[acp] <=> octadecanoyl-CoA + acyl-carrier protein | cytosol | 2.3.1.38 | - | -
[Acyl-carrier-protein] acetyltransferase | CoA + decanoyl-[acp] <=> decanoyl-CoA + acyl-carrier protein | cytosol | 2.3.1.38 | - | -
[Acyl-carrier-protein] acetyltransferase | CoA + dodecanoyl-[acp] <=> lauroyl-CoA + acyl-carrier protein | cytosol | 2.3.1.38 | - | -
[Acyl-carrier-protein] acetyltransferase | CoA + tetradecanoyl-[acp] <=> myristoyl-CoA + acyl-carrier protein | cytosol | 2.3.1.38 | - | -
[Acyl-carrier-protein] acetyltransferase | CoA + hexadecanoyl-[acp] <=> palmitoyl-CoA + acyl-carrier protein | cytosol | 2.3.1.38 | - | -
[Acyl-carrier-protein] acetyltransferase | acetyl-CoA + acyl-carrier protein <=> CoA + acetyl-[acp] | cytosol | 2.3.1.38 | - | -
Acyl-[acyl-carrier-protein] hydrolase | H2O + stearoyl-[acp] => stearic acid + acyl-carrier protein | cytosol | 3.1.2.14 | - | -
Acyl-[acyl-carrier-protein] hydrolase | H2O + tetradecanoyl-[acp] => myristic acid + acyl-carrier protein | cytosol | 3.1.2.14 | - | -
Acyl-[acyl-carrier-protein] hydrolase | H2O + dodecanoyl-[acp] => lauric acid + acyl-carrier protein | cytosol | 3.1.2.14 | - | -
3-oxoacyl-[acyl-carrier-protein] synthase | dodecanoyl-[acp] + malonyl-[acp] => CO2 + 3-oxotetradecanoyl-[acp] + acyl-carrier protein | cytosol | 2.3.1.41 | - | -
3-oxoacyl-[acyl-carrier-protein] synthase | decanoyl-[acp] + malonyl-[acp] => CO2 + 3-oxododecanoyl-[acp] + acyl-carrier protein | cytosol | 2.3.1.41 | - | -
3-oxoacyl-[acyl-carrier-protein] synthase | malonyl-[acp] + octanoyl-[acp] => CO2 + 3-oxodecanoyl-[acp] + acyl-carrier protein | cytosol | 2.3.1.41 | - | -
3-oxoacyl-[acyl-carrier-protein] synthase | malonyl-[acp] + hexanoyl-[acp] => CO2 + 3-oxooctanoyl-[acp] + acyl-carrier protein | cytosol | 2.3.1.41 | - | -
3-oxoacyl-[acyl-carrier-protein] synthase | malonyl-[acp] + butyryl-[acp] => CO2 + 3-oxohexanoyl-[acp] + acyl-carrier protein | cytosol | 2.3.1.41 | - | -
3-oxoacyl-[acyl-carrier-protein] synthase | hexadecanoyl-[acp] + malonyl-[acp] => CO2 + 3-oxostearoyl-[acp] + acyl-carrier protein | cytosol | 2.3.1.41 | - | -
Acyl-[acyl-carrier-protein] hydrolase | H2O + hexadecanoyl-[acp] => palmitic acid + acyl-carrier protein | cytosol | 3.1.2.14 | - | -

Subsystem: Cytosolic fatty acid synthesis